One subsystem of Maribacter_algarum (AuReMe/HoloInteract), a genome-scale metabolic model of Maribacter algarum (ex Zhang et al. 2020): 3 reactions and 1 gene.

- NADPH + H2O → (R)-NADPHX in the cytosol. RXN-20456, no gene assigned.
- NADPH + H2O → (S)-NADPHX in the cytosol. RXN-20457, no gene assigned.
- ATP + (S)-NADPHX → NADPH + ADP + phosphate + H+ in the cytosol. NAD(P)H-hydrate dehydratase, encoded by FEE95_RS14515.

Subsystem: NADPH repair (eukaryotes)